One subsystem of AGORA2 Escherichia coli KTE145, a genome-scale metabolic model of Escherichia coli KTE145, version 2.01: 39 reactions and 38 genes.

- CMP + 2 H+ + Plasmenylethanolamine <=> 1-Alkenyl-2-acylglycerol + CDP-ethanolamine(1-) in the cytosol. R07384, encoded by WK5_RS21810 or WP_000964131.1.
- Ethanolamine => Acetaldehyde + Ammonium in the cytosol. Ethanolamine ammonia-lyase (EC 4.3.1.7), encoded by WK5_RS10255 or (WK5_RS10260 or WP_000372316.1) or (WK5_RS16835 or WP_000423742.1).
- Ethanolamine + phosphate => (2-Aminoethyl)phosphonate + Hydrogen peroxide in the cytosol. Ethanolamine phosphorylase (EC 4.99.1.-), encoded by WK5_RS05515.
- Acetyl-CoA + D-Glucosamine 1-phosphate => N-Acetyl-D-glucosamine 1-phosphate + CoA + H+ in the cytosol. glucosamine-1-phosphate N-acetyltransferase (EC 2.3.1.157), encoded by 1169390.3.4015_5_4.peg.
- ATP + Ammonium + Undecaprenyl-diphospho-N-acetylmuramoyl-(N-acetylglucosamine)-L-alanyl-D-glutamyl-L-lysyl-D-alanyl-D-alanine => ADP + H+ + phosphate + Undecaprenyl-diphospho-N-acetylmuramoyl-(N-acetylglucosamine)-L-alanyl-D-glutaminyl-L-lysyl-D-alanyl-D-alanine in the cytosol. glutamine synthetase (uaaAgld) (EC 6.3.1.2), encoded by WK5_RS02890.
- 3-hydroxyadipyl-CoA + NAD+ => 2 H+ + NADH + 3-Oxoadipyl-CoA in the cytosol. 3-hydroxybutyryl-CoA dehydrogenase (EC 1.1.1.157), no gene assigned.
- Glycerol 3-phosphate + fa6coa,Iso-C16:0 CoA Isohexadecanoyl-CoA <=> 1-hexadecanoyl-sn-glycerol 3-phosphate + CoA in the cytosol. Hexadecanoyl(palmitoyl)-glycerol-3-phosphate O-acyltransferase, encoded by (WK5_RS02020 or WP_001272796.1) or (WK5_RS07020 and WK5_RS17035).
- D-Glucosamine 1-phosphate <=> D-Glucosamine 6-phosphate in the cytosol. phosphoglucosamine mutase (EC 5.4.2.10), encoded by 1169390.3.3423_3.peg.
- Glycerol 3-phosphate + Stearoyl-CoA (n-C18:0CoA) => 1-octadecanoyl-sn-glycerol 3-phosphate + CoA in the cytosol. Stearoyl-glycerol-3-phosphate O-acyltransferase, encoded by (WP_001272796.1 or WK5_RS02020) or (WK5_RS07020 and WK5_RS17035).
- Glycerol 3-phosphate + Tetradecanoyl-CoA (n-C14:0CoA) <=> 1-tetradecanoyl-sn-glycerol 3-phosphate + CoA in the cytosol. Tetradecanoyl-CoA(myristoyl)-glycerol-3-phosphate O-acyltransferase, encoded by (WP_001272796.1 or WK5_RS02020) or (WK5_RS17035 and WK5_RS07020).
- dTDP-4-dehydro-6-deoxy-alpha-D-glucose(2-) + L-glutamate => 2-Oxoglutarate + dTDP-4-amino-4,6-dideoxy-D-galactose in the cytosol. dTDP-4-amino-4,6-dideoxy-D-glucose transaminase (EC 2.6.1.59), encoded by WK5_RS03380.
- Acetyl-CoA + dTDP-4-amino-4,6-dideoxy-D-galactose => CoA + dTDP-4-acetamido-4,6-dideoxy-D-galactose + H+ in the cytosol. dTDP-4-amino-4,6-dideoxy-D-glucose acetyltransferase (EC 2.3.1.210), encoded by WK5_RS03385.
- dTDP-4-dehydro-6-deoxy-alpha-D-glucose(2-) => dTDP-4-dehydro-6-deoxy-L-mannose(2-) in the cytosol. DTDP-4-Dehydrorhamnose 3, 5-Epimerase (EC 5.1.3.13), encoded by WP_001028394.1 or WK5_RS12260.
- Myristoyllipoteichoic acid (n=24), linked, unsubstituted + 24 UDP-N-acetyl-alpha-D-glucosamine(2-) <=> 24 H+ + Myristoyllipoteichoic acid (n=24), linked, N-acetyl-D-glucosamine + 24 UDP in the cytosol. myristoyl-lipoteichoic acid synthesis (n=24), linked, N-acetylglucosamine substituted (EC 2.7.8.-), encoded by WK5_RS03415.
- Palmitoyllipoteichoic acid (n=24), linked, unsubstituted + 24 UDP-N-acetyl-alpha-D-glucosamine(2-) <=> 24 H+ + Palmitoyllipoteichoic acid (n=24), linked, N-acetyl-D-glucosamine + 24 UDP in the cytosol. palmitoyl-lipoteichoic acid synthesis (n=24), linked, N-acetylglucosamine substituted (EC 2.7.8.-), encoded by WK5_RS03415.
- Stearoyllipoteichoic acid (n=24), linked, unsubstituted + 24 UDP-N-acetyl-alpha-D-glucosamine(2-) <=> 24 H+ + Stearoyllipoteichoic acid (n=24), linked, N-acetyl-D-glucosamine + 24 UDP in the cytosol. stearoyl-lipoteichoic acid synthesis (n=24), linked, N-acetylglucosamine substituted (EC 2.7.8.-), encoded by WK5_RS03415.
- Anteisopentadecanoyllipoteichoic acid (n=24), linked, unsubstituted + 24 UDP-N-acetyl-alpha-D-glucosamine(2-) <=> Anteisopentadecanoyllipoteichoic acid (n=24), linked, N-acetyl-D-glucosamine + 24 H+ + 24 UDP in the cytosol. anteisopentadecanoyl-lipoteichoic acid synthesis (n=24), linked, N-acetylglucosamine substituted (EC 2.7.8.-), encoded by WK5_RS03415.
- Anteisoheptadecanoyllipoteichoic acid (n=24), linked, unsubstituted + 24 UDP-N-acetyl-alpha-D-glucosamine(2-) <=> Anteisoheptadecanoyllipoteichoic acid (n=24), linked, N-acetyl-D-glucosamine + 24 H+ + 24 UDP in the cytosol. anteisoheptadecanoyl-lipoteichoic acid synthesis (n=24), linked, N-acetylglucosamine substituted (EC 2.7.8.-), encoded by WK5_RS03415.
- Isotetradecanoyllipoteichoic acid (n=24), linked, unsubstituted + 24 UDP-N-acetyl-alpha-D-glucosamine(2-) <=> 24 H+ + Isotetradecanoyllipoteichoic acid (n=24), linked, N-acetyl-D-glucosamine + 24 UDP in the cytosol. isotetradecanoyl-lipoteichoic acid synthesis (n=24), linked, N-acetylglucosamine substituted (EC 2.7.8.-), encoded by WK5_RS03415.
- Isopentadecanoyllipoteichoic acid (n=24), linked, unsubstituted + 24 UDP-N-acetyl-alpha-D-glucosamine(2-) <=> 24 H+ + Isopentadecanoyllipoteichoic acid (n=24), linked, N-acetyl-D-glucosamine + 24 UDP in the cytosol. isopentadecanoyl-lipoteichoic acid synthesis (n=24), linked, N-acetylglucosamine substituted (EC 2.7.8.-), encoded by WK5_RS03415.
- Isohexadecanoyllipoteichoic acid (n=24), linked, unsubstituted + 24 UDP-N-acetyl-alpha-D-glucosamine(2-) <=> 24 H+ + Isohexadecanoyllipoteichoic acid (n=24), linked, N-acetyl-D-glucosamine + 24 UDP in the cytosol. isohexadecanoyl-lipoteichoic acid synthesis (n=24), linked, N-acetylglucosamine substituted (EC 2.7.8.-), encoded by WK5_RS03415.
- Isoheptadecanoyllipoteichoic acid (n=24), linked, unsubstituted + 24 UDP-N-acetyl-alpha-D-glucosamine(2-) <=> 24 H+ + Isoheptadecanoyllipoteichoic acid (n=24), linked, N-acetyl-D-glucosamine + 24 UDP in the cytosol. isoheptadecanoyl-lipoteichoic acid synthesis (n=24), linked, N-acetylglucosamine substituted (EC 2.7.8.-), encoded by WK5_RS03415.
- H+ + NADPH + UDP-N-acetyl-3-O-(1-carboxyvinyl)-D-glucosamine => NADP+ + UDP-N-acetylmuramate in the cytosol. UDP-N-acetylenolpyruvoylglucosamine reductase (EC 1.1.1.158), encoded by WP_001016664.1 or WK5_RS02375.
- L-alanine + ATP + UDP-N-acetylmuramate => ADP + H+ + phosphate + UDP-N-acetylmuramoyl-L-alanine in the cytosol. UDP-N-acetylmuramoyl-L-alanine synthetase (EC 6.3.2.8), encoded by WK5_RS21790 or (WP_000030926.1 or WP_000919226.1).
- ATP + D-Glutamate + UDP-N-acetylmuramoyl-L-alanine => ADP + H+ + phosphate + UDP-N-acetylmuramoyl-L-alanyl-D-glutamate in the cytosol. UDP-N-acetylmuramoyl-L-alanyl-D-glutamate synthetase (EC 6.3.2.9), encoded by WK5_RS21805.
- ATP + L-lysine + UDP-N-acetylmuramoyl-L-alanyl-D-glutamate <=> ADP + H+ + phosphate + UDP-N-acetylmuramoyl-L-alanyl-alpha-D-glutamyl-L-lysine in the cytosol. UDP-N-acetylmuramoyl-L-alanyl-D-glutamate:L-lysine ligase, encoded by WK5_RS07970 or WP_000192751.1.
- meso-2,6-Diaminoheptanedioate + ATP + UDP-N-acetylmuramoyl-L-alanyl-D-glutamate => ADP + H+ + phosphate + UDP-N-acetylmuramoyl-L-alanyl-D-gamma-glutamyl-meso-2,6-diaminopimelate in the cytosol. UDP-N-acetylmuramoyl-L-alanyl-D-glutamyl-meso-2,6-diaminopimelate synthetase (EC 6.3.2.13), encoded by WK5_RS21820.
- D-Alanyl-D-alanine + ATP + UDP-N-acetylmuramoyl-L-alanyl-D-gamma-glutamyl-meso-2,6-diaminopimelate => ADP + H+ + phosphate + UDP-N-acetylmuramoyl-L-alanyl-D-glutamyl-meso-2,6-diaminopimeloyl-D-alanyl-D-alanine in the cytosol. UDP-N-acetylmuramoyl-L-alanyl-D-glutamyl-meso-2,6-diaminopimeloyl-D-alanyl-D-alanine synthetase (EC 6.3.2.15), no gene assigned.
- Undecaprenyl phosphate + UDP-N-acetylmuramoyl-L-alanyl-D-glutamyl-meso-2,6-diaminopimeloyl-D-alanyl-D-alanine => Undecaprenyl-diphospho-N-acetylmuramoyl-L-alanyl-D-glutamyl-meso-2,6-diaminopimeloyl-D-alanyl-D-alanine + UMP in the cytosol. phospho-N-acetylmuramoyl-pentapeptide-transferase (meso-2,6-diaminopimelate) (EC 2.7.8.13), encoded by WP_000964131.1 or WK5_RS21810.
- UDP-N-acetyl-alpha-D-glucosamine(2-) + Undecaprenyl-diphospho-N-acetylmuramoyl-L-alanyl-D-glutamyl-meso-2,6-diaminopimeloyl-D-alanyl-D-alanine => H+ + Undecaprenyl-diphospho-N-acetylmuramoyl-(N-acetylglucosamine)-L-ala-D-glu-meso-2,6-diaminopimeloyl-D-ala-D-ala + UDP in the cytosol. UDP-N-acetylglucosamine-N-acetylmuramyl-(pentapeptide)pyrophosphoryl-undecaprenol N-acetylglucosamine transferase (EC 2.4.1.227), encoded by WK5_RS21795 or WP_000016564.1.
- ATP + Ammonium + Undecaprenyl-diphospho-N-acetylmuramoyl-(N-acetylglucosamine)-L-ala-D-glu-meso-2,6-diaminopimeloyl-D-ala-D-ala => ADP + H+ + phosphate + Undecaprenyl-diphospho-N-acetylmuramoyl-(N-acetylglucosamine)-L-alanyl-D-glutaminyl-meso-2,6-diaminopimeloyl-D-alanyl-D-alanine in the cytosol. glutamine synthetase (uaagmda) (EC 6.3.1.2), encoded by WK5_RS02890.
- Peptidoglycan polymer (n-1 subunits) + H+ + Undecaprenyl-diphospho-N-acetylmuramoyl-(N-acetylglucosamine)-L-ala-D-glu-meso-2,6-diaminopimeloyl-D-ala-D-ala => Peptidoglycan polymer (n subunits) + CO2 + Undecaprenyl diphosphate in the cytosol. Peptidoglycan subunit synthesis, encoded by WK5_RS21490 or WK5_RS05405.
- H2O + Undecaprenyl diphosphate => H+ + phosphate + Undecaprenyl phosphate in the cytosol. undecaprenyl-diphosphatase (EC 3.6.1.27), encoded by WP_000892317.1 or WP_001305111.1 or WK5_RS07030.
- UDP-N-acetyl-alpha-D-glucosamine(2-) + Undecaprenyl phosphate => UMP + Undecaprenyl diphospho N-acetyl-glucosamine in the cytosol. UDP-N-acetylglucosamine:undecaprenylphosphate N-acetylglucosamine -1-phosphate transferase (EC 2.7.8.33), encoded by WK5_RS03415.
- UDP-N-acetylmuramoyl-L-alanyl-gamma-D-glutamyl-L-lysyl-D-alanyl-D-alanine + Undecaprenyl phosphate => Undecaprenyl-diphospho-N-acetylmuramoyl-L-alanyl-gamma-D-glutamyl-L-lysyl-D-alanyl-D-alanine + UMP in the cytosol. phospho-N-acetylmuramoyl-pentapeptide-transferase (gamma-glutamate) (EC 2.7.8.13), encoded by WP_000964131.1 or WK5_RS21810.
- Undecaprenyl-diphospho-N-acetylmuramoyl-L-alanyl-gamma-D-glutamyl-L-lysyl-D-alanyl-D-alanine + UDP-N-acetyl-alpha-D-glucosamine(2-) => H+ + Undecaprenyl-diphospho-N-acetylmuramoyl-(N-acetylglucosamine)-L-alanyl-gamma-D-glutamyl-L-lysyl-D-alanyl-D-alanine + UDP in the cytosol. UDP-N-acetylglucosamine-N-acetylmuramyl-(pentapeptide)pyrophosphoryl-undecaprenol N-acetylglucosamine transferase (EC 2.4.1.227), encoded by WP_000016564.1 or WK5_RS21795.
- ATP + Ammonium + Undecaprenyl-diphospho-N-acetylmuramoyl-(N-acetylglucosamine)-L-alanyl-gamma-D-glutamyl-L-lysyl-D-alanyl-D-alanine => ADP + H+ + phosphate + Undecaprenyl-diphospho-N-acetylmuramoyl-(N-acetylglucosamine)-L-alanyl-D-isoglutaminyl-L-lysyl-D-alanyl-D-alanine in the cytosol. glutamine synthetase (uaaGgla) (EC 6.3.1.2), encoded by WK5_RS02890.
- Farnesyl diphosphate + 8 Isopentenyl diphosphate => 8 Diphosphate + Undecaprenyl diphosphate in the cytosol. Undecaprenyl diphosphate synthase (EC 2.5.1.31), encoded by WK5_RS21375.
- 2-Octaprenyl-6-methoxy-1,4-benzoquinone + S-Adenosyl-L-methionine => 2-Octaprenyl-3-methyl-6-methoxy-1,4-benzoquinone + S-Adenosyl-L-homocysteine + H+ in the cytosol. URFGTT (EC 2.1.1.-), encoded by 1169390.3.4133_13.peg.

Genes: WK5_RS03415, WK5_RS07970, WP_000192751.1, WK5_RS21810, WP_000964131.1, WK5_RS10255, WK5_RS10260, WP_000372316.1, WK5_RS16835, WP_000423742.1, WK5_RS05515, 1169390.3.4015_5_4.peg, WK5_RS02890, WK5_RS02020, WP_001272796.1, WK5_RS07020, WK5_RS17035, WK5_RS21490, WK5_RS05405, 1169390.3.3423_3.peg, WK5_RS03385, WK5_RS03380, WP_001028394.1, WK5_RS12260, WK5_RS21820, WP_000016564.1, WK5_RS21795, WK5_RS21805, WK5_RS21790, WP_000030926.1, WP_000919226.1, WP_001016664.1, WK5_RS02375, WP_000892317.1, WP_001305111.1, WK5_RS07030, WK5_RS21375, 1169390.3.4133_13.peg

Subsystem: Cell wall biosynthesis